Cellulomonas_SEED_model (itsamit/GCM): Anthocyanin biosynthesis
Organism: an organism or community that the file does not name
6 reactions and 1 gene.
The model file names no subsystems; reactions are grouped by the subsystem or pathway that their identifiers have in BiGG, VMH, KEGG or MetaCyc, so a group may be only a fragment of its pathway.

- 4-Coumaroyl-CoA + Pelargonin <-> CoA + Pelargonidin 3-O-beta-D-glucoside in the cytosol_0. hydroxycinnamoyl CoA anthocyanidin 3 5 diglucoside 5 O glucoside 6 O hydroxycinnamoyltransferase (EC 2.3.1.153), encoded by fig|6666666.1000126.peg.3544.
- Caffeoyl-CoA + Cyanin <-> CoA + Cyanidin 3-glucoside in the cytosol_0. hydroxycinnamoyl CoA anthocyanidin 3 5 diglucoside 5 O glucoside 6 O hydroxycinnamoyltransferase (EC 2.3.1.153), encoded by fig|6666666.1000126.peg.3544.
- Caffeoyl-CoA + Delphin <-> CoA + Delphinidin 3-glucoside in the cytosol_0. hydroxycinnamoyl CoA anthocyanidin 3 5 diglucoside 5 O glucoside 6 O hydroxycinnamoyltransferase (EC 2.3.1.153), encoded by fig|6666666.1000126.peg.3544.
- 4-Coumaroyl-CoA + Delphin <-> CoA + Delphinidin 3-O-beta-D-glucoside in the cytosol_0. hydroxycinnamoyl CoA anthocyanidin 3 5 diglucoside 5 O glucoside 6 O hydroxycinnamoyltransferase (EC 2.3.1.153), encoded by fig|6666666.1000126.peg.3544.
- Caffeoyl-CoA + Pelargonin <-> CoA + Pelargonidin 3-glucoside in the cytosol_0. hydroxycinnamoyl CoA anthocyanidin 3 5 diglucoside 5 O glucoside 6 O hydroxycinnamoyltransferase (EC 2.3.1.153), encoded by fig|6666666.1000126.peg.3544.
- 4-Coumaroyl-CoA + Cyanin <-> CoA + Cyanidin 3-O-beta-D-glucoside in the cytosol_0. hydroxycinnamoyl CoA anthocyanidin 3 5 diglucoside 5 O glucoside 6 O hydroxycinnamoyltransferase (EC 2.3.1.153), encoded by fig|6666666.1000126.peg.3544.